# Cardiolipin Biosynthesis CL(14:0/16:0/21:0/i-21:0) (PW201612)

Organism: Homo sapiens
Category: Metabolic

## Description
Cardiolipin (CL) is an important component of the inner mitochondrial membrane where it constitutes about 20% of the total lipid composition. It is essential for the optimal function of numerous enzymes that are involved in mitochondrial energy metabolism (Wikipedia). Cardiolipin biosynthesis occurs mainly in the mitochondria, but there also exists an alternative synthesis route for CDP-diacylglycerol that takes place in the endoplasmic reticulum. This second route may supplement this pathway. All membrane-localized enzymes are coloured dark green in the image. First, dihydroxyacetone phosphate (or glycerone phosphate) from glycolysis is used by the cytosolic enzyme glycerol-3-phosphate dehydrogenase [NAD(+)] to synthesize sn-glycerol 3-phosphate. Second, the mitochondrial outer membrane enzyme glycerol-3-phosphate acyltransferase esterifies an acyl-group to the sn-1 position of sn-glycerol 3-phosphate to form 1-acyl-sn-glycerol 3-phosphate (lysophosphatidic acid or LPA). Third, the enzyme 1-acyl-sn-glycerol-3-phosphate acyltransferase converts LPA into phosphatidic acid (PA or 1,2-diacyl-sn-glycerol 3-phosphate) by esterifying an acyl-group to the sn-2 position of the glycerol backbone. PA is then transferred to the inner mitochondrial membrane to continue cardiolipin synthesis. Fourth, magnesium-dependent phosphatidate cytidylyltransferase catalyzes the conversion of PA into CDP-diacylglycerol. Fifth, CDP-diacylglycerol--glycerol-3-phosphate 3-phosphatidyltransferase synthesizes phosphatidylglycerophosphate (PGP). Sixth, phosphatidylglycerophosphatase and protein-tyrosine phosphatase dephosphorylates PGP to form phosphatidylglycerol (PG). Last, cardiolipin synthase catalyzes the synthesis of cardiolipin by transferring a phosphatidyl group from a second CDP-diacylglycerol to PG. It requires a divalent metal cation cofactor.

## References
PMID 16678169, PMID 21173190, PMID 22409430, PMID 18238778, PMID 16460752